The Consensus Genome-Scale Metabolic Model of Yeast (saranicolesousa/S4WC), a genome-scale metabolic model of Saccharomyces cerevisiae S288C: subsystems with one or two reactions

1. zymosterol transport
   zymosterol [extracellular] <-> zymosterol [cell envelope]
   Genes: PDR11 or AUS1
   Evidence: PMID 12077145
Subsystem: Transport [e, ce]

1. 2,4-dienoyl-CoA reductase (trans-2,trans-4-dodecadienoyl-CoA), EC 1.3.1.34
   H+ + NADPH + trans-2,trans-4-dodecadienoyl-CoA -> NADP(+) + trans-dodec-3-enoyl-CoA  (peroxisome)
   Genes: SPS19
   Evidence: PMID 12697341
2. 2,4-dienoyl-CoA reductase (trans-2,trans-4-tetradecadienoyl-CoA), EC 1.3.1.34
   H+ + NADPH + trans-2,trans-4-tetradecadienoyl-CoA -> NADP(+) + trans-tetradec-3-enoyl-CoA  (peroxisome)
   Genes: SPS19
   Evidence: PMID 12697341
Subsystem: Ascospore biosynthesis

1. superoxide:superoxide oxidoreductase, EC 1.15.1.1
   2 H+ + 2 superoxide -> hydrogen peroxide + oxygen  (mitochondrion)
   Genes: SOD2
   Note: added after new annotation (PR #142) | rxnDirection curated (PR #227)
2. superoxide:superoxide oxidoreductase, EC 1.15.1.1
   2 H+ + 2 superoxide -> hydrogen peroxide + oxygen  (cytoplasm)
   Genes: SOD1
   Note: added after new annotation (PR #142) | rxnDirection curated (PR #227)
Subsystem: Superoxide metabolism

1. Zinc transporter YKE4
   Zn(2+) [mitochondrion] <-> Zn(2+) [vacuole]
   Genes: ZRC1 or COT1
   Note: added after new annotation (PR #142)
Subsystem: Transport [m, v]

1. Benzil reductase ((S)-benzoin forming) IRC24 (EC 1.1.1.320) (Increased recombination centers protein 24)
   NADP(+) + (S)-benzoin <-> H+ + NADPH + benzil  (cytoplasm)
   Genes: IRC24
   Note: added after new annotation (PR #142)
2. Acylamide aminohydrolase, EC 3.5.1.4
   H2O + Benzamide <-> ammonium + Benzoate  (cytoplasm)
   Genes: AMD2
   Note: added after new annotation (PR #142)
Subsystem: Other

1. ATP:L-threonyl,bicarbonate adenylyltransferase, EC 2.7.7.87
   ATP + bicarbonate + L-threonine -> diphosphate + H2O + L-Threonylcarbamoyladenylate  (cytoplasm)
   Genes: SUA5
   Note: added after new annotation (PR #142)
Subsystem: Threonylcarbamoyladenosine metabolism

1. 8-oxo-dGTP diphosphohydrolase, EC 3.6.1.55
   H2O + 8-oxo-dGTP -> diphosphate + H+ + 8-oxo-dGMP  (peroxisome)
   Genes: PCD1
   Note: added after new annotation (PR #142) | model.S(608,3642) curated (PR #222) | rxnDirection curated (PR #227)
Subsystem: DNA repair

1. D-Glucuronolactone:NAD+ oxidoreductase, EC 1.2.1.3
   2 H2O + NAD + D-Glucuronolactone -> 3 H+ + NADH + D-Glucarate  (cytoplasm)
   Genes: HFD1
   Note: added after new annotation (PR #142) | rxnDirection curated (PR #227)
2. 4-Trimethylammoniobutanal:NAD+ 1-oxidoreductase; 4-Trimethylammoniobutanal:NAD+ oxidoreductase, EC 1.2.1.3
   H2O + NAD + 4-Trimethylammoniobutanal <-> 2 H+ + NADH + 4-Trimethylammoniobutanoate  (cytoplasm)
   Genes: HFD1
   Note: added after new annotation (PR #142) | model.S(601,3658) curated (PR #222)
Subsystem: Ascorbate and aldarate metabolism

1. farnesal:NAD+ oxidoreductase, EC 1.2.1.3
   H2O + NAD + 2-trans,6-trans-Farnesal <-> 2 H+ + NADH + Farnesoic acid  (cytoplasm)
   Genes: HFD1
   Note: added after new annotation (PR #142) | model.S(601,3668) curated (PR #222)
Subsystem: Insect hormone biosynthesis

1. alkaline phosphatase, EC 3.1.3.-
   H2O + cysteamine S-phosphate -> phosphate + cysteamine  (cytoplasm)
   Note: added after the Biolog update (PR #149); rhea:37251;cysteamine S-phosphate_P Source
2. Cysteamine:oxygen oxidoreductase, EC 1.13.11.19
   oxygen + cysteamine -> H+ + hypotaurine  (cytoplasm)
   Note: added after the Biolog update (PR #149); rhea:14409;cysteamine S-phosphate_P Source
Subsystem: Taurine and hypotaurine metabolism

1. hydrogen sulfide transport
   hydrogen sulfide [cytoplasm] -> hydrogen sulfide [extracellular]
   Genes: SOA1
   Note: Sulfur volatiles curation (PR #296)
2. taurocholate transport
   taurocholate [extracellular] -> taurocholate [cytoplasm]
   Genes: SOA1
   Note: Sulfur volatiles curation (PR #296)
Subsystem: Transport[c, e]

1. heme a transport, cytoplasm-extracellular
   heme a [cytoplasm] <-> heme a [extracellular]
Subsystem: Transport between c and e